Phosphonate and phosphinate metabolism in Bacillus megaterium WSH-002
Subsystem of Path2Models BMID000000142083, a genome-scale metabolic model of Bacillus megaterium WSH-002. It holds 4 reactions and 4 genes.
The model assigns no subsystems; reactions are grouped by the KEGG pathway of their KEGG reaction, so a group may be only a fragment of its pathway. Arrows are two-way because the pipeline did not curate directions.

- H(+) + phosphoenolpyruvate <=> 3-phosphonatopyruvate in the intracellular. phosphoenolpyruvate 2,3-phosphonomutase (EC 5.4.2.9), encoded by BMWSH_4464. KEGG R00661.
- H2O + hydrogen phosphonatoacetate(2-) <=> H(+) + acetate + phosphate in the intracellular. Phosphonoacetate phosphonohydrolase (EC 3.11.1.2), encoded by BMWSH_1875. KEGG R00318.
- H(+) + CoA + N-acetyl demethylphosphinothricin <=> acetyl-CoA(4-) + demethyl-phosphinothricin in the intracellular. acetyl-CoA:demethylphosphinothricin N-acetyltransferase (EC 2.3.1.-), encoded by BMWSH_2667. KEGG R08871.
- kegg_C20440 + H2O <=> alpha-D-ribose 1,5-bisphosphate in the intracellular. alpha-D-Ribose-1,2-cyclic-phosphate-5-phosphate + H2O <=> D-Ribose 1,5-bisphosphate (EC 3.1.4.55), encoded by BMWSH_2826. KEGG R10205.

Genes: BMWSH_4464, BMWSH_1875, BMWSH_2667, BMWSH_2826